SRR9275192.asm1 (Gibbons-Lab/2021_microbiome_course_data): Nitrogen metabolism
Organism: an organism or community that the file does not name
6 reactions and 3 genes.
The model file names no subsystems; reactions are grouped by the subsystem or pathway that their identifiers have in BiGG, VMH, KEGG or MetaCyc, so a group may be only a fragment of its pathway.

1. Allantoinase, EC 3.5.2.5
   Allantoin + H2O => Allantoate + H+  (cytosol)
   Rhea 30819, 30820; MetaNetX MNXR95769

2. Carboxylic acid dissociation
   CO2 + H2O <=> Carbonic acid  (cytosol)
   Genes: k141_23_8
   MetaNetX MNXR138493

3. Nitrite Reductase (Ubiquinole-8, periplasm)
   2 H+ [periplasm] + Nitrite [periplasm] + 3 Ubiquinol-8 [cytosol] => 2 H2O [periplasm] + Ammonium [periplasm] + 3 Ubiquinone-8 [cytosol]
   Rhea 29155, 29156; MetaNetX MNXR102064

4. Ureidoglycolate hydrolase, EC 3.5.1.116, 3.5.3.19
   H2O + 2 H+ + (-)-Ureidoglycolate => CO2 + Glyoxylate + 2 Ammonium  (cytosol)
   Rhea 19809, 19810; KEGG R00469; MetaNetX MNXR105091

5. Glutamate dehydrogenase (NAD), EC 1.4.1.2, 1.4.1.3, 1.4.1.4
   L-Glutamate + H2O + NAD+ <=> 2-Oxoglutarate + 2 H+ + NADH + Ammonia  (cytosol)
   Genes: k141_23_22
   Rhea 15133, 15134; KEGG R00243; MetaNetX MNXR100085

6. L-glutamate ferredoxin oxidoreductase, EC 1.4.7.1
   2-Oxoglutarate + 2 Reduced ferredoxin + L-Glutamine + 2 H+ => 2 Oxidized ferredoxin + 2 L-Glutamate  (cytosol)
   Genes: k141_47_105
   KEGG R00021; MetaNetX MNXR100245